# Cardiolipin Biosynthesis CL(18:2(9Z,12Z)/14:0/18:2(9Z,12Z)/22:5(7Z,10Z,13Z,16Z,19Z)) (SMP0216708)

Organism: Homo sapiens
Category: Metabolite Pathway / Metabolic

## Summary
Cardiolipin (CL) is an important component of the inner mitochondrial membrane where it constitutes about 20% of the total lipid composition. It is essential for the optimal function of numerous enzymes that are involved in mitochondrial energy metabolism (Wikipedia). Cardiolipin biosynthesis occurs mainly in the mitochondria, but there also exists an alternative synthesis route for CDP-diacylglycerol that takes place in the endoplasmic reticulum. This second route may supplement this pathway. All membrane-localized enzymes are coloured dark green in the image. First, dihydroxyacetone phosphate (or glycerone phosphate) from glycolysis is used by the cytosolic enzyme glycerol-3-phosphate dehydrogenase [NAD(+)] to synthesize sn-glycerol 3-phosphate. Second, the mitochondrial outer membrane enzyme glycerol-3-phosphate acyltransferase esterifies an acyl-group to the sn-1 position of sn-glycerol 3-phosphate to form 1-acyl-sn-glycerol 3-phosphate (lysophosphatidic acid or LPA). Third, the enzyme 1-acyl-sn-glycerol-3-phosphate acyltransferase converts LPA into phosphatidic acid (PA or 1,2-diacyl-sn-glycerol 3-phosphate) by esterifying an acyl-group to the sn-2 position of the glycerol backbone. PA is then transferred to the inner mitochondrial membrane to continue cardiolipin synthesis. Fourth, magnesium-dependent phosphatidate cytidylyltransferase catalyzes the conversion of PA into CDP-diacylglycerol. Fifth, CDP-diacylglycerol--glycerol-3-phosphate 3-phosphatidyltransferase synthesizes phosphatidylglycerophosphate (PGP). Sixth, phosphatidylglycerophosphatase and protein-tyrosine phosphatase dephosphorylates PGP to form phosphatidylglycerol (PG). Last, cardiolipin synthase catalyzes the synthesis of cardiolipin by transferring a phosphatidyl group from a second CDP-diacylglycerol to PG. It requires a divalent metal cation cofactor.

## References
PMID 16678169, PMID 21173190, PMID 22409430, PMID 16460752, PMID 24549054, PMID 7772607, PMID 14702039, PMID 17974005